Purine metabolism in Veillonella parvula DSM 2008
Subsystem of EMBL GEMs Veillonella parvula DSM 2008, a genome-scale metabolic model of Veillonella parvula DSM 2008. It holds 3 reactions and 1 gene.
The model file names no subsystems; reactions are grouped by the subsystem or pathway that their identifiers have in BiGG, VMH, KEGG or MetaCyc, so a group may be only a fragment of its pathway.

1. Deoxyadenosine kinase, EC 2.7.1.76
   ATP + Deoxyadenosine => ADP + DAMP + H+  (cytosol)

2. Deoxyguanosine kinase, EC 2.7.1.113, 2.7.1.145, 2.7.1.74
   ATP + Deoxyguanosine => ADP + DGMP + H+  (cytosol)

3. Nucleoside diphosphate kinase  ATPIDP, EC 2.7.4.6
   ATP + IDP => ADP + ITP  (cytosol)
   Genes: ndk [WP_012864345_1]